272634.6 (emmamglass/PATHGENN): Aminoacyl-tRNA biosynthesis
Organism: Mycoplasmoides pneumoniae M129
21 reactions and 24 genes.
The model file names no subsystems; reactions are grouped by the subsystem or pathway that their identifiers have in BiGG, VMH, KEGG or MetaCyc, so a group may be only a fragment of its pathway.
Identifiers like mpn:MPN384 are KEGG genes, often of other species, which seem to stand in for this genome's matching genes.

- L-Leucine + tRNA(Leu) + ATP <-> AMP + L-Leucyl-tRNA + PPi + H+ in the cytosol. L-Leucine:tRNA(Leu) ligase (AMP-forming) (EC 6.1.1.4), encoded by mpn:MPN384.
- L-Tyrosine + tRNA(Tyr) + ATP <-> L-Tyrosyl-tRNA(Tyr) + PPi + AMP + H+ in the cytosol. L-Tyrosine:tRNA(Tyr) ligase (AMP-forming) (EC 6.1.1.1), encoded by mbc:MYB_02065 or mpn:MPN669.
- tRNA(Pro) + L-Proline + ATP <-> L-Prolyl-tRNA(Pro) + PPi + AMP + 2 H+ in the cytosol. L-Proline:tRNA(Pro) ligase (AMP-forming) (EC 6.1.1.15), encoded by mpn:MPN402.
- L-Phenylalanine + tRNA(Phe) + ATP <-> L-Phenylalanyl-tRNA(Phe) + PPi + AMP + H+ in the cytosol. L-Phenylalanine:tRNA(Ala) ligase (AMP-forming) (EC 6.1.1.20), encoded by lib:E4T55_09620 or mpn:MPN105 or mpn:MPN106.
- L-Aspartate + tRNA(Asp) + ATP <-> L-Aspartyl-tRNA(Asp) + PPi + AMP + H+ in the cytosol. Aspartyl-tRNA synthetase (EC 6.1.1.12, 6.1.1.23), encoded by mpn:MPN046.
- tRNA(Arg) + ATP + L-Arginine <-> L-Arginyl-tRNA + PPi + AMP + H+ in the cytosol. Arginyl-tRNA synthetase (EC 6.1.1.19), encoded by mpn:MPN556.
- L-Threonine + tRNA(Thr) + ATP <-> L-Threonyl-tRNA(Thr) + PPi + AMP + 2 H+ in the cytosol. L-Threonine:tRNA(Thr) ligase (AMP-forming) (EC 6.1.1.3), encoded by mpn:MPN553.
- tRNA(Gly) + ATP + Glycine <-> Glycyl-tRNA(Gly) + PPi + AMP + H+ in the cytosol. Glycine:tRNA(Gly) ligase (AMP-forming) (EC 6.1.1.14), encoded by mpn:MPN354.
- L-Alanine + tRNA(Ala) + ATP <-> L-Alanyl-tRNA + PPi + AMP + H+ in the cytosol. Alanine---Trna Ligase (EC 6.1.1.7), encoded by mpn:MPN418.
- L-Isoleucine + tRNA(Ile) + ATP <-> L-Isoleucyl-tRNA(Ile) + PPi + AMP + H+ in the cytosol. Isoleucyl-tRNA synthetase (EC 6.1.1.5), encoded by mpn:MPN520.
- tRNA(Cys) + ATP + L-Cysteine <-> L-Cysteinyl-tRNA(Cys) + PPi + AMP + H+ in the cytosol. L-Cysteine:tRNA(Cys) ligase (AMP-forming) (EC 6.1.1.16), encoded by mpn:MPN356.
- tRNA(Met) + ATP + L-Methionine <-> PPi + AMP + H+ + L-Methionyl-tRNA in the cytosol. L-Methionine:tRNAMet ligase (AMP-forming) (EC 6.1.1.10), encoded by mpn:MPN023.
- L-Lysine + tRNA(Lys) + ATP <-> L-Lysyl-tRNA + PPi + AMP in the cytosol. L-Lysine:tRNALys ligase (AMP-forming) (EC 6.1.1.6), encoded by mpn:MPN277.
- L-Histidine + tRNA(His) + ATP <-> L-Histidyl-tRNA(His) + PPi + AMP + H+ in the cytosol. Histidyl-tRNA synthetase (EC 6.1.1.21), encoded by mpn:MPN045.
- L-Valine + tRNA(Val) + ATP <-> L-Valyl-tRNA(Val) + PPi + AMP + H+ in the cytosol. L-Valine:tRNAVal ligase (AMP-forming) (EC 6.1.1.9), encoded by mpn:MPN480.
- L-Asparagine + tRNA(Asn) + ATP <-> PPi + AMP + H+ + Asn-tRNA(Asn) in the cytosol. Asparaginyl-Trna Synthetase, Miotchondrial (EC 6.1.1.22), encoded by mpn:MPN252.
- Asn-tRNA(Asn) + ADP + Phosphate + L-Glutamate + 2 H+ <-> Asp-tRNA(Asn) + H2O + ATP + L-Glutamine in the cytosol. Asp-tRNA(Asn):L-glutamine amido-ligase (ADP-forming) (EC 6.3.5.6), encoded by dsa:Desal_1564 or mpn:MPN238 or mpn:MPN237.
- H2O + ATP + L-Glutamine + Glu-tRNA(Gln) <-> ADP + Phosphate + L-Glutamate + H+ + Gln-tRNA(Gln) in the cytosol. Glu-Trna(Gln):L-Glutamine Amido-Ligase(Adp-Forming) (EC 6.3.5.7), encoded by dsa:Desal_1564 or mpn:MPN238 or mpn:MPN237.
- tRNA(Gln) + ATP + L-Glutamate <-> PPi + AMP + Glu-tRNA(Gln) in the cytosol. Glutamate-Trna Ligase (Glutamyl-Trna Synthetase) (Glurs), Putative (EC 6.1.1.24), no gene assigned.
- L-Tryptophan + tRNA(Trp) + ATP <-> L-Tryptophanyl-tRNA(Trp) + PPi + AMP + H+ in the cytosol. L-Tryptophan -tRNA(Trp) ligase (AMP-forming) (EC 6.1.1.2), encoded by mpn:MPN265.
- tRNA(Ser) + ATP + L-Serine <-> L-Seryl-tRNA(Ser) + PPi + AMP + 2 H+ in the cytosol. L-Serine:tRNA(Ser) ligase (AMP-forming) (EC 6.1.1.11), encoded by mpn:MPN005.